# Methane metabolism - Escherichia coli 55989 (EAEC)
KEGG pathway eck00680
Organism: Escherichia coli 55989 (EAEC) (Prokaryotes > Bacteria > Enterobacteria > Escherichia)
Derived from the reference map by orthology, which does not show that the pathway is active here.
Class: Metabolism > Energy metabolism

Serine biosynthesis, glycerate-3P => serine (module M00020, complete in this genome):
Step 1: 3-Phospho-D-glycerate => 3-Phosphonooxypyruvate. 3-Phospho-D-glycerate + NAD+ <=> 3-Phosphonooxypyruvate + NADH + H+ (R01513, EC 1.1.1.95). Catalysed by D-3-phosphoglycerate dehydrogenase / 2-oxoglutarate reductase: serA (EC55989_3200).
Step 2: 3-Phosphonooxypyruvate => O-Phospho-L-serine. O-Phospho-L-serine + 2-Oxoglutarate <=> 3-Phosphonooxypyruvate + L-Glutamate (R04173, EC 2.6.1.52). Catalysed by phosphoserine aminotransferase: serC (EC55989_0952).
Step 3: O-Phospho-L-serine => L-Serine. O-Phospho-L-serine + H2O <=> L-Serine + Orthophosphate (R00582, EC 3.1.3.3). Catalysed by phosphoserine phosphatase: serB (EC55989_5050).

Formaldehyde assimilation, xylulose monophosphate pathway (module M00344, partly present):
Step 1: Formaldehyde => Glycerone. Reaction R01440. No gene is listed for this step.
Step 2: Glycerone => Glycerone phosphate. Reaction R01011. No gene is listed for this step.
Step 3: Glycerone phosphate <=> D-Fructose 1,6-bisphosphate. D-Fructose 1,6-bisphosphate <=> Glycerone phosphate + D-Glyceraldehyde 3-phosphate (R01068, EC 4.1.2.13). Catalysed by fructose-bisphosphate aldolase, class II: fbaA (EC55989_3213); fructose-bisphosphate aldolase, class I: fbaB (EC55989_2352).
Step 4: D-Fructose 1,6-bisphosphate => D-Fructose 6-phosphate. D-Fructose 1,6-bisphosphate + H2O <=> D-Fructose 6-phosphate + Orthophosphate (R00762, EC 3.1.3.11). Catalysed by fructose-1,6-bisphosphatase II: yggF (EC55989_3223), glpX (EC55989_4403); fructose-1,6-bisphosphatase I: fbp (EC55989_4790).

Further reactions:
* Glycine => L-Serine. 5,10-Methylenetetrahydrofolate + Glycine + H2O <=> Tetrahydrofolate + L-Serine (R00945, EC 2.1.2.1). Catalysed by glycine hydroxymethyltransferase: glyA (EC55989_2837).
* 2-Phospho-D-glycerate <=> Phosphoenolpyruvate. 2-Phospho-D-glycerate <=> Phosphoenolpyruvate + H2O (R00658, EC 4.2.1.11). Catalysed by enolase 1/2/3: eno (EC55989_3054).
* Phosphoenolpyruvate => Oxaloacetate. Orthophosphate + Oxaloacetate <=> H2O + Phosphoenolpyruvate + CO2 (R00345, EC 4.1.1.31). Catalysed by phosphoenolpyruvate carboxylase: ppc (EC55989_4438).
* Oxaloacetate => (S)-Malate. (S)-Malate + NAD+ <=> Oxaloacetate + NADH + H+ (R00342, EC 1.1.1.37). Catalysed by malate dehydrogenase: mdh (EC55989_3649).
* Acetate <=> Acetyl phosphate. ATP + Acetate <=> ADP + Acetyl phosphate (R00315, EC 2.7.2.1). Catalysed by acetate kinase: ackA (EC55989_2540).
* Acetyl phosphate <=> Acetyl-CoA. Acetyl-CoA + Orthophosphate <=> CoA + Acetyl phosphate (R00230, EC 2.3.1.8). Catalysed by phosphate acetyltransferase: pta (EC55989_2541).
* Acetate <=> Acetyl-CoA. ATP + Acetate + CoA <=> AMP + Diphosphate + Acetyl-CoA (R00235, EC 6.2.1.1). Catalysed by acetyl-CoA synthetase: acs (EC55989_4564).
* (2R)-3-Sulfolactate => 3-Sulfopyruvate. (2R)-3-Sulfolactate + NAD+ <=> 3-Sulfopyruvate + NADH + H+ (R07136, EC 1.1.1.37). Catalysed by malate dehydrogenase: mdh.
* D-Fructose 6-phosphate => D-Fructose 1,6-bisphosphate. ATP + D-Fructose 6-phosphate <=> ADP + D-Fructose 1,6-bisphosphate (R00756, EC 2.7.1.11). Catalysed by 6-phosphofructokinase 1: pfkA (EC55989_4394); 6-phosphofructokinase 2: pfkB (EC55989_1890).
* L-Serine => 5,10-Methylenetetrahydromethanopterin. L-Serine + 5,6,7,8-Tetrahydromethanopterin <=> 5,10-Methylenetetrahydromethanopterin + Glycine + H2O (R09099, EC 2.1.2.1). Catalysed by glycine hydroxymethyltransferase: glyA.
* 2-Phospho-D-glycerate <=> 3-Phospho-D-glycerate (R01518, EC 5.4.2.11, 5.4.2.12). Catalysed by 2,3-bisphosphoglycerate-dependent phosphoglycerate mutase: gpmA (EC55989_0734); 2,3-bisphosphoglycerate-independent phosphoglycerate mutase: gpmI (EC55989_4079); 2,3-bisphosphoglycerate-dependent phosphoglycerate mutase: ytjC (EC55989_5057).
* Formate => CO2. Formate + NAD+ <=> H+ + CO2 + NADH (R00519, EC 1.17.1.9). Catalysed by formate dehydrogenase major subunit: fdoG (EC55989_4371); formate dehydrogenase iron-sulfur subunit: fdoH (EC55989_4370); formate dehydrogenase subunit gamma: fdoI (EC55989_4369).
* CO2 => Formate. CO2 + Hydrogen <=> Formate (R12754, EC 1.17.98.5). Catalysed by formate dehydrogenase (hydrogenase) / hydrogen-dependent carbon dioxide reductase: fdhF (EC55989_4574).
* Pyruvate => Phosphoenolpyruvate. ATP + Pyruvate + H2O <=> AMP + Phosphoenolpyruvate + Orthophosphate (R00199, EC 2.7.9.2). Catalysed by pyruvate, water dikinase: pps (EC55989_1870).
* S-(Hydroxymethyl)glutathione => S-Formylglutathione. S-(Hydroxymethyl)glutathione + NAD+ <=> S-Formylglutathione + NADH + H+ (R06983, EC 1.1.1.284). Catalysed by S-(hydroxymethyl)glutathione dehydrogenase / alcohol dehydrogenase: frmA (EC55989_0365).
* S-Formylglutathione => Formate. S-Formylglutathione + H2O <=> Formate + Glutathione (R00527, EC 3.1.2.12). Catalysed by S-formylglutathione hydrolase: frmB (EC55989_0364), frmC (EC55989_2406).
* Trimethylamine N-oxide => Trimethylamine. Trimethylamine + 2 Ferricytochrome c + H2O <=> Trimethylamine N-oxide + 2 Ferrocytochrome c + 2 H+ (R02560, EC 1.7.2.3). Catalysed by trimethylamine-N-oxide reductase (cytochrome c): torA (EC55989_1107); trimethylamine-N-oxide reductase (cytochrome c): torZ (EC55989_2051).

Other genes on the map:
* torC (EC55989_1106): trimethylamine N-oxide (TMAO) reductase I, cytochrome c-type subunit [K03532]
* torD (EC55989_1108): chaperone involved in maturation of TorA subunit of trimethylamine N-oxide reductase system I [K03533]
* torY (EC55989_2052): TMAO reductase III (TorYZ), cytochrome c-type subunit [K07821]

Modules complete in this genome:
* Serine biosynthesis, glycerate-3P => serine (M00020)
